Cardiolipin Biosynthesis CL(12:0/15:1(9Z)/20:1(11Z)/25:1(9Z)) (PW007140)

Organism: Saccharomyces cerevisiae S288C
Source: YMDB

Proteins
Probable 1-acyl-sn-glycerol-3-phosphate acyltransferase (SLC1, YDL052C, P33333); Glycerol-3-phosphate O-acyltransferase 1 (GPT1, YBL011W, P32784); Glycerol-3-phosphate O-acyltransferase 2 (GPT2, YKR067W, P36148); Lysophospholipid acyltransferase (ALE1, YOR175C, Q08548); CDP-diacylglycerol--glycerol-3-phosphate 3-phosphatidyltransferase (PGS1, YCL004W, P25578); Phosphatidate cytidylyltransferase (CDS1, YBR029C, P38221); Cardiolipin synthase (CRD1, YDL142C, Q07560); Lipase 5 (TGL5, YOR081C, Q12043); Lipase 4 (TGL4, YKR089C, P36165); Phosphatidylglycerophosphatase GEP4, mitochondrial (GEP4, YHR100C, P38812); Taz1p (N1NWI7); Cld1p (N1P9W4); Mitochondrial distribution and morphology protein 35 (MDM35, YKL053C-A, O60200); Mitochondrial distribution and morphology protein 10 (MDM10, YAL010C, P18409); Maintenance of mitochondrial morphology protein 1 (MMM1, YLL006W, P41800); Mitochondrial distribution and morphology protein 34 (MDM34, YGL219C, P53083); Phosphatidate cytidylyltransferase, mitochondrial (TAM41, YGR046W, P53230); Protein UPS1, mitochondrial (UPS1, YLR193C, Q05776); Lysophosphatidic acid:oleoyl-CoA acyltransferase 1 (LOA1, YPR139C, Q06508); Mitochondrial distribution and morphology protein 12 (MDM12, YOL009C, Q92328)

Metabolites
Coenzyme A; Glycerol 3-phosphate; Pyrophosphate; LPA(16:0/0:0); Cytidine triphosphate; Palmityl-CoA; Dihydroxyacetone phosphate; Cytidine monophosphate; NADPH; NADP; hexadec-2-enoyl-CoA; palmitoyl-CoA; hydron; water; phosphate; PA(16:0/16:1(9Z)); CL(12:0/15:1(9Z)/20:1(11Z)/25:1(9Z)); 1-MLCL(0:0/16:0/16:0/16:0); 2-MLCL(16:0/16:0/16:0/0:0); CDP-DG(12:0/15:1(9Z)); CDP-DG(20:1(11Z)/25:1(9Z)); PA(12:0/15:1(9Z)); PGP(16:0/16:0); PG(16:0/16:0); Glycerone phosphate

Reactions of these enzymes among the pathway's metabolites
1. PA(12:0/15:1(9Z)) + Hydrogen Ion + Cytidine triphosphate => Pyrophosphate + CDP-DG(12:0/15:1(9Z)); enzyme: Phosphatidate cytidylyltransferase (CDS1), Phosphatidate cytidylyltransferase, mitochondrial (TAM41)
2. CDP-DG(12:0/15:1(9Z)) + Glycerol 3-phosphate => PGP(16:0/16:0) + Hydrogen Ion + Cytidine monophosphate; enzyme: CDP-diacylglycerol--glycerol-3-phosphate 3-phosphatidyltransferase (PGS1)
3. PGP(16:0/16:0) + water => phosphate + PG(16:0/16:0); enzyme: Phosphatidylglycerophosphatase GEP4, mitochondrial (GEP4)
4. PG(16:0/16:0) + CDP-DG(20:1(11Z)/25:1(9Z)) => Cytidine monophosphate + Hydrogen Ion + CL(12:0/15:1(9Z)/20:1(11Z)/25:1(9Z)); enzyme: Cardiolipin synthase (CRD1)
5. CL(12:0/15:1(9Z)/20:1(11Z)/25:1(9Z)) => 1-MLCL(0:0/16:0/16:0/16:0); enzyme: Cld1p (N1P9W4)
6. 2-MLCL(16:0/16:0/16:0/0:0) => CL(12:0/15:1(9Z)/20:1(11Z)/25:1(9Z)); enzyme: Taz1p (N1NWI7)